KBase model GCF_000940805.1: Methane metabolism
Organism: Gynuella sunshinyii YC6258
3 reactions and 3 genes.
The model file names no subsystems; reactions are grouped by the subsystem or pathway that their identifiers have in BiGG, VMH, KEGG or MetaCyc, so a group may be only a fragment of its pathway.

reaction | equation | compartment | EC | gene rule | PMID
rxn00545_c0: ATP:D-fructose-6-phosphate 1-phosphotransferase | ATP + D-fructose-6-phosphate <-> ADP + H+ + D-fructose-1,6-bisphosphate | cytosol | 2.7.1.11 | YC6258_RS26175 | -
rxn00549_c0: D-Fructose-1,6-bisphosphate 1-phosphohydrolase | H2O + D-fructose-1,6-bisphosphate -> Phosphate + D-fructose-6-phosphate | cytosol | 3.1.3.11 | YC6258_RS08225 | -
rxn00786_c0: D-fructose-1,6-bisphosphate D-glyceraldehyde-3-phosphate-lyase (glycerone-phosphate-forming) | D-fructose-1,6-bisphosphate <-> Glycerone-phosphate + Glyceraldehyde3-phosphate | cytosol | 4.1.2.13 | YC6258_RS07890 | -